AGORA2 Escherichia coli KTE157: CoA synthesis
Organism: Escherichia coli KTE157
13 reactions and 11 genes.

1. ATP:Pantothenate 4-Phosphotransferase (r0578), EC 2.7.1.33
   ATP + pantetheine <=> ADP + H+ + Pantetheine 4-phosphate  (cytosol)
   Genes: 1169394.3.4206_7.peg
   MetaNetX MNXR5843

2. Phosphopantetheine Adenylyltransferase (Ec 2.7.7.3) (PTPAT)
   ATP + H+ + Pantetheine 4-phosphate => Dephospho-CoA + Diphosphate  (cytosol)
   Genes: 1169394.3.3799_15.peg
   MetaNetX MNXR4514

3. Dephospho Coenzyme A Kinase (DPCOAK), EC 2.7.1.24
   ATP + Dephospho-CoA => ADP + CoA + H+  (cytosol)
   Genes: 1169394.3.4830_12.peg
   Rhea 18248; KEGG R00130; MetaNetX MNXR97762

4. 2 dehydropantoate formaldehyde lyase 3 methyl 2 oxobutanoate forming (2DHPL)
   2-Dehydropantoate <=> 3-methyl-2-oxobutanoate + formaldehyde  (cytosol)
   Genes: WKC_RS03750
   MetaNetX MNXR7147

5. 3-methyl-2-oxobutanoate hydroxymethyltransferase (MOHMT), EC 2.1.2.11
   3-methyl-2-oxobutanoate + H2O + 5,10-Methylenetetrahydrofolate => 2-Dehydropantoate + 5,6,7,8-Tetrahydrofolate  (cytosol)
   Genes: 1169394.3.46.peg
   MetaNetX MNXR3626

6. 2-dehydropantoate 2-reductase (DPR), EC 1.1.1.169
   2-Dehydropantoate + H+ + NADPH => NADP+ + (R)-Pantoate  (cytosol)
   Genes: 1169394.3.417.peg

7. pantothenate synthase (PANTS), EC 6.3.2.1
   beta-alanine + ATP + (R)-Pantoate => AMP + H+ + (R)-Pantothenate + Diphosphate  (cytosol)
   Genes: 1169394.3.45.peg
   MetaNetX MNXR4088

8. Pantothenate Kinase (PNTK), EC 2.7.1.33
   ATP + (R)-Pantothenate => D-4-Phosphopantothenate + ADP + H+  (cytosol)
   Genes: 1169394.3.4206_7.peg
   Rhea 16376; KEGG R03018; MetaNetX MNXR103050

9. Phosphopantothenate-Cysteine Ligase (PPNCL3), EC 6.3.2.-, 6.3.2.5
   D-4-Phosphopantothenate + ATP + L-cysteine => N-((R)-4-Phosphopantothenoyl)-L-cysteine + AMP + H+ + Diphosphate  (cytosol)
   Genes: WKC_RS05890
   Rhea 25159; KEGG R04230; MetaNetX MNXR103120

10. Phosphopantothenoylcysteine Decarboxylase (PPCDC), EC 4.1.1.36
   N-((R)-4-Phosphopantothenoyl)-L-cysteine + H+ => CO2 + Pantetheine 4-phosphate  (cytosol)
   Genes: 1169394.3.3804.peg
   Rhea 16796; KEGG R03269; MetaNetX MNXR103098

11. (R)-4-Phosphopantothenate:L-Cysteine Ligase Ec:6.3.2.5 (r0671)
   D-4-Phosphopantothenate + CTP + L-cysteine => N-((R)-4-Phosphopantothenoyl)-L-cysteine + CMP + H+ + Diphosphate  (cytosol)
   Genes: 1169394.3.3804.peg
   MetaNetX MNXR4400

12. acyl-carrier protein synthase (ACPS1), EC 2.7.8.7
   apoprotein + CoA => acyl carrier protein + H+ + adenosine 3,5-bismonophosphate(4-)  (cytosol)
   Genes: WKC_RS11545
   MetaNetX MNXR81542

13. [acyl-carrier-protein] phosphodiesterase (ACPpds), EC 3.1.4.14
   acyl carrier protein + H2O => apoprotein + H+ + Pantetheine 4-phosphate  (cytosol)
   Genes: WKC_RS22015
   MetaNetX MNXR81549

Genes: WKC_RS03750, WKC_RS11545, WKC_RS22015, 1169394.3.4830_12.peg, 1169394.3.417.peg, 1169394.3.46.peg, 1169394.3.45.peg, 1169394.3.4206_7.peg, 1169394.3.3804.peg, WKC_RS05890, 1169394.3.3799_15.peg